EMBL GEMs Advenella mimigardefordensis DPN7: Murein Recycling
Organism: Advenella mimigardefordensis DPN7
34 reactions and 19 genes.
The model file names no subsystems; reactions are grouped by the subsystem or pathway that their identifiers have in BiGG, VMH, KEGG or MetaCyc, so a group may be only a fragment of its pathway.

- D-Alanyl-D-alanine + H2O → 2 D-Alanine in the cytosol. D-alanine-D-alanine dipeptidase (EC 3.4.13.22), encoded by WP_025372061.1.
- H2O + Two disacharide linked murein units, pentapeptide crosslinked tetrapeptide (A2pm->D-ala) (middle of chain) → Two linked disacharide pentapeptide and tetrapeptide murein units (uncrosslinked, middle of chain) in the periplasm. Murein D,D-endopeptidase (murein5px4p) (periplasm), encoded by WP_025372881.1 or WP_084459000.1.
- H2O + Three disacharide linked murein units (tetrapeptide crosslinked tetrapeptide (A2pm->D-ala) & tetrapeptide corsslinked tetrapeptide (A2pm->D-ala)) (middle of chain) → Three disacharide linked murein units (tetrapeptide crosslinked tetrapeptide (A2pm->D-ala), one uncrosslinked tetrapaptide) (middle of chain) in the periplasm. Murein D,D-endopeptidase (murein4px4px4p) (periplasm), encoded by WP_025372881.1 or WP_084459000.1.
- Three disacharide linked murein units (tetrapeptide crosslinked tetrapeptide (A2pm->D-ala), one uncrosslinked tetrapaptide) (middle of chain) → N-Acetyl-D-glucosamine(anhydrous)N-Acetylmuramyl-tetrapeptide + Two disacharide linked murein units, tetrapeptide corsslinked tetrapeptide (A2pm->D-ala) (middle of chain) in the periplasm. Murein lytic transglycosylase (murein4px4p4p) (periplasm), encoded by WP_025371229.1 or WP_025371247.1 or WP_025373505.1 or WP_042070130.1 or WP_084459102.1.
- N-Acetyl-D-glucosamine(anhydrous)N-Acetylmuramyl-tetrapeptide + H2O → L-alanine-D-glutamate-meso-2,6-diaminoheptanedioate-D-alanine + N-Acetyl-D-glucosamine(anhydrous)N-Acetylmuramic acid in the periplasm. N-Acetyl-D-glucosamine(anhydrous)N-Acetylmuramyl-tetrapeptide amidase (periplasm), encoded by WP_025373347.1.
- L-alanine-D-glutamate-meso-2,6-diaminoheptanedioate-D-alanine + H2O → L-alanine-D-glutamate-meso-2,6-diaminoheptanedioate + D-Alanine in the periplasm. Tetrapeptide L,D-carboxypeptidase (periplasm), no gene assigned.
- ATP [cytosol] + H2O [cytosol] + L-alanine-D-glutamate-meso-2,6-diaminoheptanedioate [periplasm] → L-alanine-D-glutamate-meso-2,6-diaminoheptanedioate [cytosol] + ADP [cytosol] + H+ [cytosol] + Phosphate [cytosol]. Tripeptide (LalaDgluMdap) transport via ABC system (periplasm), no gene assigned.
- L-alanine-D-glutamate-meso-2,6-diaminoheptanedioate + H2O → Meso-2,6-Diaminoheptanedioate + L-alanine-D-glutamate in the cytosol. L-alanyl-gamma-D-glutamyl-meso-diaminopimelate hydrolase, no gene assigned.
- L-alanine-D-glutamate ⇌ L-alanine-L-glutamate in the cytosol. L-alanyl-gamma-glutamate epimerase (EC 5.1.1.20), encoded by WP_025371670.1.
- L-alanine-L-glutamate + H2O → L-Alanine + L-Glutamate in the cytosol. L-alanyl-gamma-L-glutamate peptidase (EC 3.4.13.18), encoded by WP_025374389.1.
- L-alanine-D-glutamate-meso-2,6-diaminoheptanedioate + ATP + UDP-N-acetylmuramate → ADP + H+ + Phosphate + UDP-N-acetylmuramoyl-L-alanyl-D-gamma-glutamyl-meso-2,6-diaminopimelate in the cytosol. UDP-N-acetylmuramate:L-alanyl-gamma-D-glutamyl-meso-diaminopimelate ligase, encoded by WP_025373670.1.
- N-Acetyl-D-glucosamine(anhydrous)N-Acetylmuramic acid [periplasm] + H+ [periplasm] → N-Acetyl-D-glucosamine(anhydrous)N-Acetylmuramic acid [cytosol] + H+ [cytosol]. GlcNAc-anhMurNAc transport in via proton symport (periplasm), encoded by WP_042069964.1.
- N-Acetyl-D-glucosamine(anhydrous)N-Acetylmuramic acid + H2O → N-Acetyl-D-glucosamine + 1,6-anhydrous-N-Acetylmuramate in the cytosol. N-Acetyl-D-glucosamine(anhydrous)N-Acetylmuramyl beta -1,4-N-acetylglucosaminidase, encoded by WP_042071159.1.
- N-Acetyl-D-glucosamine + ATP → N-Acetyl-D-glucosamine 6-phosphate + ADP + H+ in the cytosol. N-acetylglucosamine kinase (EC 2.7.1.59), no gene assigned.
- 1,6-anhydrous-N-Acetylmuramate + ATP + H2O → N-acetylmuramate 6-phosphate + ADP + H+ in the cytosol. 1,6-anhydrous-N-Acetylmuramate kinase, encoded by WP_042070408.1.
- N-Acetyl-D-glucosamine(anhydrous)N-Acetylmuramyl-tetrapeptide [periplasm] + H+ [periplasm] → N-Acetyl-D-glucosamine(anhydrous)N-Acetylmuramyl-tetrapeptide [cytosol] + H+ [cytosol]. GlcNAc-anhMurNAc tetrapeptide transport in via proton symport (periplasm), encoded by WP_042069964.1.
- N-Acetyl-D-glucosamine(anhydrous)N-Acetylmuramyl-tetrapeptide + H2O → L-alanine-D-glutamate-meso-2,6-diaminoheptanedioate-D-alanine + N-Acetyl-D-glucosamine(anhydrous)N-Acetylmuramic acid in the cytosol. N-Acetyl-D-glucosamine(anhydrous)N-Acetylmuramyl-tetrapeptide amidase, encoded by WP_025374051.1.
- L-alanine-D-glutamate-meso-2,6-diaminoheptanedioate-D-alanine + H2O → L-alanine-D-glutamate-meso-2,6-diaminoheptanedioate + D-Alanine in the cytosol. Tetrapeptide L,D-carboxypeptidase, encoded by WP_025372863.1.
- L-alanine-D-glutamate-meso-2,6-diaminoheptanedioate-D-alanine + ATP + UDP-N-acetylmuramate → ADP + H+ + Phosphate + UDP-N-acetylmuramoyl-L-alanyl-D-gamma-glutamyl-meso-2,6-diaminopimelate-D-alanine in the cytosol. UDP-N-acetylmuramate:L-alanyl-gamma-D-glutamyl-meso-diaminopimelate-D-alanine ligase, encoded by WP_025373670.1.
- H2O + UDP-N-acetylmuramoyl-L-alanyl-D-gamma-glutamyl-meso-2,6-diaminopimelate-D-alanine → D-Alanine + UDP-N-acetylmuramoyl-L-alanyl-D-gamma-glutamyl-meso-2,6-diaminopimelate in the cytosol. UDP-N-acetylmuramoyl-L-alanyl-D-gamma-glutamyl-meso-2,6-diaminopimelate-D-alanine L,D-carboxypeptidase, encoded by WP_025372863.1.
- N-Acetyl-D-glucosamine(anhydrous)N-Acetylmuramyl-tetrapeptide + H2O → D-Alanine + N-Acetyl-D-glucosamine(anhydrous)N-Acetylmuramyl-tripeptide in the cytosol. N-Acetyl-D-glucosamine(anhydrous)N-Acetylmuramyl-tetrapeptide L,D-carboxypeptidase, encoded by WP_025372863.1.
- N-Acetyl-D-glucosamine(anhydrous)N-Acetylmuramyl-tripeptide + H2O → L-alanine-D-glutamate-meso-2,6-diaminoheptanedioate + N-Acetyl-D-glucosamine(anhydrous)N-Acetylmuramic acid in the cytosol. N-Acetyl-D-glucosamine(anhydrous)N-Acetylmuramyl-tripeptide amidase, encoded by WP_025374051.1.
- N-Acetyl-D-glucosamine(anhydrous)N-Acetylmuramyl-tripeptide + H2O → N-Acetyl-D-glucosamine + 1,6-anhydrous-N-Acetylmuramyl-tripeptide in the cytosol. N-Acetyl-D-glucosamine(anhydrous)N-Acetylmuramyl-tripeptide beta -1,4-N-acetylglucosaminidase, encoded by WP_042071159.1.
- 1,6-anhydrous-N-Acetylmuramyl-tripeptide + H2O → L-alanine-D-glutamate-meso-2,6-diaminoheptanedioate + 1,6-anhydrous-N-Acetylmuramate in the cytosol. Anhydrous-N-Acetylmuramyl-tripeptide amidase, encoded by WP_025374051.1.
- N-Acetyl-D-glucosamine(anhydrous)N-Acetylmuramyl-tetrapeptide + H2O → N-Acetyl-D-glucosamine + 1,6-anhydrous-N-Acetylmuramyl-tetrapeptide in the cytosol. N-Acetyl-D-glucosamine(anhydrous)N-Acetylmuramyl-tetrapeptide beta -1,4-N-acetylglucosaminidase, encoded by WP_042071159.1.
- 1,6-anhydrous-N-Acetylmuramyl-tetrapeptide + H2O → L-alanine-D-glutamate-meso-2,6-diaminoheptanedioate-D-alanine + 1,6-anhydrous-N-Acetylmuramate in the cytosol. Anhydrous-N-Acetylmuramyl-tetrapeptide amidase, encoded by WP_025374051.1.
- 1,6-anhydrous-N-Acetylmuramyl-tetrapeptide + H2O → D-Alanine + 1,6-anhydrous-N-Acetylmuramyl-tripeptide in the cytosol. Anhydrous-N-Acetylmuramyl-tetrapeptide L,D-carboxypeptidase, encoded by WP_025372863.1.
- H2O + Two disacharide linked murein units, tetrapeptide corsslinked tetrapeptide (A2pm->D-ala) (middle of chain) → Two linked disacharide tetrapeptide murein units (uncrosslinked, middle of chain) in the periplasm. Murein D,D-endopeptidase (murein4px4p) (periplasm), encoded by WP_025372881.1 or WP_084459000.1.
- Two linked disacharide tetrapeptide murein units (uncrosslinked, middle of chain) → 2 N-Acetyl-D-glucosamine(anhydrous)N-Acetylmuramyl-tetrapeptide in the periplasm. Murein lytic transglycosylase (murein4p4p) (periplasm), encoded by WP_025371229.1 or WP_025371247.1 or WP_025373505.1 or WP_042070130.1 or WP_084459102.1.
- H2O + Two disacharide linked murein units, pentapeptide corsslinked tripeptide (A2pm->A2pm) (middle of chain) → Two linked disacharide pentapeptide and tripeptide murein units (uncrosslinked, middle of chain) in the periplasm. Murein L,D-endopeptidase (murein5px3p) (periplasm), encoded by WP_025371691.1 or WP_025372824.1.
- Two linked disacharide tetrapeptide and tripeptide murein units (uncrosslinked, middle of chain) → N-Acetyl-D-glucosamine(anhydrous)N-Acetylmuramyl-tripeptide + N-Acetyl-D-glucosamine(anhydrous)N-Acetylmuramyl-tetrapeptide in the periplasm. Murein lytic transglycosylase (murein4p3p) (periplasm), encoded by WP_025371229.1 or WP_025371247.1 or WP_025373505.1 or WP_042070130.1 or WP_084459102.1.
- N-Acetyl-D-glucosamine(anhydrous)N-Acetylmuramyl-tripeptide + H2O → L-alanine-D-glutamate-meso-2,6-diaminoheptanedioate + N-Acetyl-D-glucosamine(anhydrous)N-Acetylmuramic acid in the periplasm. N-Acetyl-D-glucosamine(anhydrous)N-Acetylmuramyl-tripeptide amidase (periplasm), encoded by WP_025373347.1.
- N-Acetyl-D-glucosamine(anhydrous)N-Acetylmuramyl-tripeptide [periplasm] + H+ [periplasm] → N-Acetyl-D-glucosamine(anhydrous)N-Acetylmuramyl-tripeptide [cytosol] + H+ [cytosol]. GlcNAc-anhMurNAc tripeptide transport in via proton symport (periplasm), encoded by WP_042069964.1.
- Two linked disacharide tripeptide murein units (uncrosslinked, middle of chain) → 2 N-Acetyl-D-glucosamine(anhydrous)N-Acetylmuramyl-tripeptide in the periplasm. Murein lytic transglycosylase (murein3p3p) (periplasm), encoded by WP_025371229.1 or WP_025371247.1 or WP_025373505.1 or WP_042070130.1 or WP_084459102.1.